Reactions with no subsystem in Atopobium parvulum 2 (metagenomic species pangenome msp_1603c) (part 1 of 2)
Subsystem of Gut microbiome atlas model msp_1603c, a genome-scale metabolic model of Atopobium parvulum 2 (metagenomic species pangenome msp_1603c). It holds 330 reactions.

- NADH + H2O2 + H+ -> 2 H2O + NAD in the cytosol. NADH:hydrogen-peroxide oxidoreductase (EC 1.11.1.1), no gene assigned.
- Phosphate + PPi -> H2O + Triphosphate in the cytosol. Triphosphate phosphohydrolase (EC 3.6.1.25, 3.6.1.1), no gene assigned.
- ADP + H+ + Triphosphate -> ATP + PPi in the cytosol. ATP:polyphosphate phosphotransferase (EC 2.7.4.1), no gene assigned.
- AMP + H+ + Triphosphate <-> ADP + PPi in the cytosol. adenylate kinase (Inorganic triphosphate) (EC 2.7.4.3), no gene assigned.
- H2O + Adenosine 3-5-bisphosphate -> Phosphate + AMP + H+ in the cytosol. Adenosine 3',5'-bisphosphate 3'(2')-phosphohydrolase (EC 3.1.3.7), no gene assigned.
- D-mannose-6-phosphate <-> D-fructose-6-phosphate in the cytosol. D-Mannose-6-phosphate ketol-isomerase (EC 5.3.1.8), no gene assigned.
- CTP + D-fructose-6-phosphate -> CDP + D-fructose-1,6-bisphosphate in the cytosol. CTP:D-fructose-6-phosphate 1-phosphotransferase (EC 2.7.1.11), no gene assigned.
- Phosphoenolpyruvate + CDP -> Pyruvate + CTP in the cytosol. CTP:pyruvate O2-phosphotransferase (EC 2.7.1.40), no gene assigned.
- H2O + Cystathionine <-> NH3 + Pyruvate + Homocysteine in the cytosol. Cystathionine L-homocysteine-lyase (deaminating) (EC 4.4.1.8), no gene assigned.
- Pyruvate + L-2,4-Diaminobutyrate <-> L-Alanine + L-Aspartate4-semialdehyde in the cytosol. L-2,4-Diaminobutanoate:pyruvate aminotransferase (EC 2.6.1.46), no gene assigned.
- 54.613 H2O + 59.98 ATP + 0.001787 NAD + 4.5e-05 NADH + 0.000335 NADPH + 0.000112 NADP + 0.000168 CoA + 0.01128 NH3 + 0.000223 FAD + 0.000223 Pyridoxal phosphate + 0.000223 S-Adenosyl-L-methionine + 0.000279 Acetyl-CoA + 0.2557 L-Glutamate + 0.000223 Heme + 0.003008 Mn2+ + 0.5953 Glycine + 0.003008 Zn2+ + 0.4991 L-Alanine + 0.2091 GTP + 0.3334 L-Lysine + 0.2342 L-Aspartate + 0.000223 GSH + 0.00376 Sulfate + 0.2874 L-Arginine + 0.1298 CTP + 0.2557 L-Glutamine + 0.2097 L-Serine + 0.000223 TPP + 0.003008 Cu2+ + 0.1493 L-Methionine + 0.1401 UTP + 0.004512 Ca2+ + 0.05523 L-Tryptophan + 0.18 L-Phenylalanine + 0.134 L-Tyrosine + 3.1e-05 Malonyl-CoA + 9.8e-05 Succinyl-CoA + 0.08899 L-Cysteine + 0.000223 Tetrahydrofolate + 0.004512 Cl- + 0.4378 L-Leucine + 0.02481 dATP + 0.03327 Putrescine + 0.0921 L-Histidine + 0.000223 5-10-Methylenetetrahydrofolate + 0.2148 L-Proline + 0.2342 L-Asparagine + 0.003008 Co2+ + 0.4119 L-Valine + 0.2465 L-Threonine + 0.000223 10-Formyltetrahydrofolate + 0.000223 Chorismate + 0.000223 Riboflavin + 0.02561 dGTP + 0.007519 Mg + 0.006744 Spermidine + 0.2823 L-Isoleucine + 0.000223 5-Methyltetrahydrofolate + 0.02561 dCTP + 0.02481 TTP + 0.000223 Siroheme + 5.5e-05 Bactoprenyl diphosphate + 0.006767 Fe2+ + 0.006767 fe3 + 0.001345 two linked disacharide tripeptide murein units (uncrosslinked, middle of chain) + 0.000605 two disacharide linked murein units, tripeptide crosslinked tetrapeptide (A2pm->D-ala) (middle of chain) + 0.005381 two linked disacharide tetrapeptide murein units (uncrosslinked, middle of chain) + 0.005448 two disacharide linked murein units, tetrapeptide corsslinked tetrapeptide (A2pm->D-ala) (middle of chain) + 0.000673 three disacharide linked murein units (tetrapeptide crosslinked tetrapeptide (A2pm->D-ala) & tetrapeptide corsslinked tetrapeptide (A2pm->D-ala)) (middle of chain) -> 59.81 ADP + 58.8062 Phosphate + 0.7498 PPi + 59.81 H+ + Biomass in the cytosol. Biomass_Bacteria, no gene assigned.
- TPP + ALCTT <-> Pyruvate + 2-Hydroxyethyl-ThPP in the cytosol. 2-Acetolactate pyruvate-lyase (carboxylating) (EC 2.2.1.6), no gene assigned.
- CoA + Pyruvate + Oxidizedferredoxin -> CO2 + Acetyl-CoA + H+ + Reducedferredoxin in the cytosol. rxn05938 (EC 1.2.7.1), no gene assigned.
- H2O + 4-Coumaroyl-CoA <-> Acetyl-CoA + p-Hydroxybenzaldehyde in the cytosol. Enoyl-CoA hydratase/aldolase, no gene assigned.
- H2O + NAD + CoA + 4-Coumaroyl-CoA <-> NADH + Acetyl-CoA + H+ + 4-hydroxybenoyl-CoA in the cytosol. 4-hydroxybenzoyl-CoA formation, no gene assigned.
- H2O + 4-hydroxybenoyl-CoA <-> CoA + H+ + 4-Hydroxybenzoate in the cytosol. 4-hydroxybenzoate formation, no gene assigned.
- NAD + 4-Hydroxy-benzylalcohol <-> NADH + H+ + p-Hydroxybenzaldehyde in the cytosol. 4-hydroxy-benzyl-alcohol dehydrogenase, no gene assigned.
- 2 L-Glutamate + Oxidizedferredoxin <-> 2-Oxoglutarate + L-Glutamine + 2 H+ + Reducedferredoxin in the cytosol. L-Glutamate:ferredoxin oxidoreductase (transaminating) (EC 1.4.7.1), no gene assigned.
- CO2 + H+ + Succinyl-CoA + Reducedferredoxin <-> CoA + 2-Oxoglutarate + Oxidizedferredoxin in the cytosol. 2-oxoglutarate synthase (rev) (EC 1.2.7.3), no gene assigned.
- 2-Oxoglutarate + L-Glutamine + coenzyme ferredoxin 420-2 (reduced) <-> 2 L-Glutamate + coenzyme ferredoxin 420-2 (oxidized) in the cytosol. glutamate synthase (F420), no gene assigned.
- NADPH + H+ + Isopentenyldiphosphate + coenzyme ferredoxin 420-2 (oxidized) <-> NADP + DMAPP + coenzyme ferredoxin 420-2 (reduced) in the cytosol. isopentenyl diphosphate isomerase (type3), no gene assigned.
- NADH + 2-Oxoglutarate + H+ -> NAD + 2-Hydroxyglutarate in the cytosol. rxn11732 (EC 1.1.1.95), no gene assigned.
- 2 Oxidizedferredoxin + H2 -> 2 H+ + 2 Reducedferredoxin in the cytosol. Reduced ferredoxin:H+ oxidoreductase (EC 1.12.7.2), no gene assigned.
- NADP + H+ + Reducedferredoxin <-> NADPH + Oxidizedferredoxin in the cytosol. Ferredoxin:NADP+ oxidoreductase (EC 1.18.1.2), no gene assigned.
- CoA + 2-Oxobutyrate + Oxidizedferredoxin <-> CO2 + H+ + Propionyl-CoA + Reducedferredoxin in the cytosol. 2-oxobutanoate:ferredoxin 2-oxidoreductase (CoA-propionylating) (EC 1.2.7.1, 1.2.7.2), no gene assigned.
- Pyruvate + H+ + Protein N-pros-phosphohistidine -> Phosphoenolpyruvate + Protein histidine in the cytosol. Phosphoenolpyruvate:protein-L-histidine N-pros-phosphotransferase (EC 2.7.3.9), no gene assigned.
- UDP + Phosphoenolpyruvate -> Pyruvate + UTP in the cytosol. UTP:pyruvate O2-phosphotransferase (EC 2.7.1.40), no gene assigned.
- CoA + Pyruvate + FMN + H+ -> CO2 + Acetyl-CoA + FMNH2 in the cytosol. PDH2 (EC 1.2.7.1), no gene assigned.
- 5-10-Methylenetetrahydrofolate + dUMP + FMNH2 <-> FMN + Tetrahydrofolate + dTMP in the cytosol. TMDSf (EC 2.1.1.45), no gene assigned.
- Pyruvate + dCTP <-> Phosphoenolpyruvate + dCDP in the cytosol. rxn90004 (EC 2.7.1.40), no gene assigned.
- Phosphoenolpyruvate + IDP -> Pyruvate + ITP in the cytosol. ITP:pyruvate O2-phosphotransferase (EC 2.7.1.40), no gene assigned.
- Pyruvate + TTP <-> Phosphoenolpyruvate + dTDP in the cytosol. rxn90005 (EC 2.7.1.40), no gene assigned.
- ITP + D-fructose-6-phosphate -> IDP + D-fructose-1,6-bisphosphate in the cytosol. ITP:D-fructose-6-phosphate 1-phosphotransferase (EC 2.7.1.11), no gene assigned.
- AMP + ITP <-> ADP + IDP in the cytosol. adentylate kinase (ITP) (EC 2.7.4.3), no gene assigned.
- ITP + Sedoheptulose7-phosphate -> IDP + Sedoheptulose 1,7-bisphosphate in the cytosol. ITP:Sedoheptulose 7-phosphate 1-phosphotransferase (EC 2.7.1.11), no gene assigned.
- UTP + D-fructose-6-phosphate -> UDP + D-fructose-1,6-bisphosphate in the cytosol. UTP:D-fructose-6-phosphate 1-phosphotransferase (EC 2.7.1.11), no gene assigned.
- UTP + Sedoheptulose7-phosphate -> UDP + Sedoheptulose 1,7-bisphosphate in the cytosol. UTP:Sedoheptulose 7-phosphate 1-phosphotransferase (EC 2.7.1.11), no gene assigned.
- UTP + flavodoxin (reduced) <-> H2O + dUTP + flavodoxin (oxidized) in the cytosol. ribonucleoside-triphosphate reductase (UTP) (flavodoxin), no gene assigned.
- NADPH + H+ + flavodoxin (oxidized) <-> NADP + flavodoxin (reduced) in the cytosol. flavodoxin reductase (NADPH) (EC 1.18.1.2), no gene assigned.
- ATP + flavodoxin (reduced) <-> H2O + dATP + flavodoxin (oxidized) in the cytosol. ribonucleoside-triphosphate reductase (ATP) (flavodoxin), no gene assigned.
- H+ + dATP + 3-Phosphoglycerate <-> dADP + 1,3-Bisphospho-D-glycerate in the cytosol. rxn90003 (EC 2.7.2.3), no gene assigned.
- H+ + 3-Phosphoglycerate + dGTP <-> 1,3-Bisphospho-D-glycerate + dGDP in the cytosol. rxn90002 (EC 2.7.2.3), no gene assigned.
- CTP + flavodoxin (reduced) <-> H2O + dCTP + flavodoxin (oxidized) in the cytosol. ribonucleoside-triphosphate reductase (CTP) (flavodoxin), no gene assigned.
- UTP + N-Acetyl-D-glucosamine1-phosphate <-> PPi + UDP-N-acetyl-D-galactosamine in the cytosol. UDP-N-acetylglucosamine diphosphorylase (EC 2.7.7.23), no gene assigned.
- H2O + UDP-N-acetyl-D-galactosamine -> UMP + N-Acetyl-D-galactosamine 1-phosphate in the cytosol. UDP-N-acetyl-D-galactosamine pyrophosphohydrolase (periplasm) (EC 3.6.1.45), no gene assigned.
- Undecaprenylphosphate + UDP-N-acetylmuramoyl-L-alanyl-D-glutamyl-L-lysyl-D-alanyl-D-alanine <-> UMP + N-acetylmuramoyl-L-alanyl-D-glutamyl-L-lysyl-D-alanyl-D-alanine-diphosphoundecaprenol in the cytosol. UDPMurAc(oyl-L-Ala-D-gamma-Glu-L-Lys-D-Ala-D-Ala):undecaprenyl- (EC 2.7.8.13), no gene assigned.
- UDP-N-acetylglucosamine + N-acetylmuramoyl-L-alanyl-D-glutamyl-L-lysyl-D-alanyl-D-alanine-diphosphoundecaprenol <-> UDP + Undecaprenyl-diphospho-N-acetylmuramoyl-(N-acetylglucosamine)-L-alanyl-D-glutamyl-L-lysyl-D-alanyl-D-alanine in the cytosol. UDP-N-acetylglucosamine-N-acetylmuramyl-(pentapeptide)pyrophosphoryl-undecaprenol N-acetylglucosamine transferase (EC 2.4.1.227), no gene assigned.
- ATP + NH3 + Undecaprenyl-diphospho-N-acetylmuramoyl-(N-acetylglucosamine)-L-alanyl-D-glutamyl-L-lysyl-D-alanyl-D-alanine -> ADP + Phosphate + H+ + Undecaprenyl-diphospho-N-acetylmuramoyl-(N-acetylglucosamine)-L-alanyl-D-glutaminyl-L-lysyl-D-alanyl-D-alanine in the cytosol. Undecaprenyl-diphospho-N-acetylmuramoyl-(N-acetylglucosamine)- (EC 6.3.1.2), no gene assigned.
- 2-Oxobutyrate + 2-Hydroxyethyl-ThPP -> TPP + 2-Aceto-2-hydroxybutanoate in the cytosol. (S)-2-Aceto-2-hydroxybutanoate pyruvate-lyase (carboxylating) (EC 2.2.1.6), no gene assigned.
- TPP + D-Xylulose5-phosphate <-> Glyceraldehyde3-phosphate + 2-(1,2-Dihydroxyethyl)-TPP in the cytosol. D-xylulose-5-phosphate:thiamin diphosphate (EC 2.2.1.1, 2.2.1.3), no gene assigned.
- TPP + Sedoheptulose7-phosphate <-> ribose-5-phosphate + 2-(1,2-Dihydroxyethyl)-TPP in the cytosol. D-Sedoheptulose-7-phosphate:thiamin diphosphate (EC 2.2.1.1), no gene assigned.
- CTP + Sedoheptulose7-phosphate -> CDP + Sedoheptulose 1,7-bisphosphate in the cytosol. CTP:Sedoheptulose 7-phosphate 1-phosphotransferase (EC 2.7.1.11), no gene assigned.
- CTP + N-Acylneuraminate -> PPi + CMP-N-acylneuraminate in the cytosol. CTP:N-acylneuraminate cytidylyltransferase (EC 2.7.7.43), no gene assigned.
- CTP + 1,2-didodecanoyl-sn-glycerol 3-phosphate <-> PPi + CDP-1,2-didodecanoylglycerol in the cytosol. CDP-diacylglycerol synthetase (n-C12:0) (EC 2.7.7.41), no gene assigned.
- Glycerol-3-phosphate + CDP-1,2-didodecanoylglycerol <-> CMP + Phosphatidylglycerophosphate didodecanoyl in the cytosol. Phosphatidylglycerol synthase (n-C12:0) (EC 2.7.8.5), no gene assigned.
- L-Serine + CDP-1,2-didodecanoylglycerol -> CMP + H+ + phosphatidylserine didodecanoyl in the cytosol. Phosphatidylserine syntase (n-C12:0) (EC 2.7.8.8), no gene assigned.
- CTP + 1,2-ditetradecanoyl-sn-glycerol 3-phosphate <-> PPi + CDP-1,2-ditetradecanoylglycerol in the cytosol. CDP-diacylglycerol synthetase (n-C14:0) (EC 2.7.7.41), no gene assigned.
- Glycerol-3-phosphate + CDP-1,2-ditetradecanoylglycerol <-> CMP + Phosphatidylglycerophosphate ditetradecanoyl in the cytosol. Phosphatidylglycerol synthase (n-C14:0) (EC 2.7.8.5), no gene assigned.
- L-Serine + CDP-1,2-ditetradecanoylglycerol -> CMP + H+ + phosphatidylserine ditetradecanoyl in the cytosol. Phosphatidylserine syntase (n-C14:0) (EC 2.7.8.8), no gene assigned.
- CTP + 1,2-ditetradec-7-enoyl-sn-glycerol 3-phosphate <-> PPi + CDP-1,2-ditetradec-7-enoylglycerol in the cytosol. CDP-diacylglycerol synthetase (n-C14:1) (EC 2.7.7.41), no gene assigned.
- Glycerol-3-phosphate + CDP-1,2-ditetradec-7-enoylglycerol <-> CMP + Phosphatidylglycerophosphate ditetradec-7-enoyl in the cytosol. Phosphatidylglycerol synthase (n-C14:1) (EC 2.7.8.5), no gene assigned.
- L-Serine + CDP-1,2-ditetradec-7-enoylglycerol -> CMP + H+ + phosphatidylserine ditetradec-7-enoyl in the cytosol. Phosphatidylserine syntase (n-C14:1) (EC 2.7.8.8), no gene assigned.
- CTP + 1,2-dihexadecanoyl-sn-glycerol 3-phosphate <-> PPi + CDP-1,2-dihexadecanoylglycerol in the cytosol. CDP-diacylglycerol synthetase (n-C16:0) (EC 2.7.7.41), no gene assigned.
- Glycerol-3-phosphate + CDP-1,2-dihexadecanoylglycerol -> CMP + Phosphatidylglycerophosphate dihexadecanoyl in the cytosol. Phosphatidylglycerol synthase (n-C16:0) (EC 2.7.8.5), no gene assigned.
- L-Serine + CDP-1,2-dihexadecanoylglycerol -> CMP + H+ + phosphatidylserine dihexadecanoyl in the cytosol. Phosphatidylserine syntase (n-C16:0) (EC 2.7.8.8), no gene assigned.
- CTP + 1,2-dihexadec-9-enoyl-sn-glycerol 3-phosphate <-> PPi + CDP-1,2-dihexadec-9-enoylglycerol in the cytosol. CDP-diacylglycerol synthetase (n-C16:1) (EC 2.7.7.41), no gene assigned.
- Glycerol-3-phosphate + CDP-1,2-dihexadec-9-enoylglycerol <-> CMP + Phosphatidylglycerophosphate dihexadec-9-enoyl in the cytosol. Phosphatidylglycerol synthase (n-C16:1) (EC 2.7.8.5), no gene assigned.
- L-Serine + CDP-1,2-dihexadec-9-enoylglycerol -> CMP + H+ + phosphatidylserine dihexadec-9-enoyl in the cytosol. Phosphatidylserine syntase (n-C16:1) (EC 2.7.8.8), no gene assigned.
- CTP + 1,2-dioctadecanoyl-sn-glycerol 3-phosphate <-> PPi + CDP-1,2-dioctadecanoylglycerol in the cytosol. CDP-diacylglycerol synthetase (n-C18:0) (EC 2.7.7.41), no gene assigned.
- Glycerol-3-phosphate + CDP-1,2-dioctadecanoylglycerol <-> CMP + Phosphatidylglycerophosphate dioctadecanoyl in the cytosol. Phosphatidylglycerol synthase (n-C18:0) (EC 2.7.8.5), no gene assigned.
- L-Serine + CDP-1,2-dioctadecanoylglycerol -> CMP + H+ + phosphatidylserine dioctadecanoyl in the cytosol. Phosphatidylserine syntase (n-C18:0) (EC 2.7.8.8), no gene assigned.
- CTP + 1,2-dioctadec-11-enoyl-sn-glycerol 3-phosphate <-> PPi + CDP-1,2-dioctadec-11-enoylglycerol in the cytosol. CDP-diacylglycerol synthetase (n-C18:1) (EC 2.7.7.41), no gene assigned.
- Glycerol-3-phosphate + CDP-1,2-dioctadec-11-enoylglycerol <-> CMP + Phosphatidylglycerophosphate dioctadec-11-enoyl in the cytosol. Phosphatidylglycerol synthase (n-C18:1) (EC 2.7.8.5), no gene assigned.
- L-Serine + CDP-1,2-dioctadec-11-enoylglycerol -> CMP + H+ + phosphatidylserine dioctadec-11-enoyl in the cytosol. Phosphatidylserine syntase (n-C18:1) (EC 2.7.8.8), no gene assigned.
- CTP + L-Cysteine + 4-phosphopantothenate -> Phosphate + H+ + CDP + (R)-4'-Phosphopantothenoyl-L-cysteine in the cytosol. phosphopantothenate-cysteine ligase (EC 6.3.2.5), no gene assigned.
- CTP + 1,2-diisoheptadecanoyl-sn-glycerol 3-phosphate <-> PPi + CDP-1,2-diisoheptadecanoylglycerol in the cytosol. isoheptadecanoyl-phosphatidate cytidylyltransferase (EC 2.7.7.41), no gene assigned.
- L-Serine + CDP-1,2-diisoheptadecanoylglycerol -> CMP + H+ + Diisoheptadecanoylphosphatidylserine in the cytosol. isoheptadecanoyl-CDPdiacylglycerol-serine O-phosphatidyltransferase (EC 2.7.8.8), no gene assigned.
- Glycerol-3-phosphate + CDP-1,2-diisoheptadecanoylglycerol -> CMP + Diisoheptadecanoylphosphatidylglycerophosphate in the cytosol. isoheptadecanoyl-CDPdiacylglycerol:sn-glycerol-3-phosphate 3-phosphatidyltransferase (EC 2.7.8.5), no gene assigned.
- CTP + 1,2-dianteisoheptadecanoyl-sn-glycerol 3-phosphate <-> PPi + CDP-1,2-dianteisoheptadecanoylglycerol in the cytosol. anteisoheptadecanoyl-phosphatidate cytidylyltransferase (EC 2.7.7.41), no gene assigned.
- L-Serine + CDP-1,2-dianteisoheptadecanoylglycerol -> CMP + H+ + Dianteisoheptadecanoylphosphatidylserine in the cytosol. anteisoheptadecanoyl-CDPdiacylglycerol-serine O-phosphatidyltransferase (EC 2.7.8.8), no gene assigned.
- Glycerol-3-phosphate + CDP-1,2-dianteisoheptadecanoylglycerol -> CMP + Dianteisoheptadecanoylphosphatidylglycerophosphate in the cytosol. anteisoheptadecanoyl-CDPdiacylglycerol:sn-glycerol-3-phosphate 3-phosphatidyltransferase (EC 2.7.8.5), no gene assigned.
- CTP + 1,2-diisotetradecanoyl-sn-glycerol 3-phosphate <-> PPi + CDP-1,2-diisotetradecanoylglycerol in the cytosol. isotetradecanoyl-phosphatidate cytidylyltransferase (EC 2.7.7.41), no gene assigned.
- L-Serine + CDP-1,2-diisotetradecanoylglycerol -> CMP + H+ + Diisotetradecanoylphosphatidylserine in the cytosol. isotetradecanoyl-CDPdiacylglycerol-serine O-phosphatidyltransferase (EC 2.7.8.8), no gene assigned.
- Glycerol-3-phosphate + CDP-1,2-diisotetradecanoylglycerol -> CMP + Diisotetradecanoylphosphatidylglycerophosphate in the cytosol. isotetradecanoyl-CDPdiacylglycerol:sn-glycerol-3-phosphate 3-phosphatidyltransferase (EC 2.7.8.5), no gene assigned.
- CTP + 1,2-diisopentadecanoyl-sn-glycerol 3-phosphate <-> PPi + CDP-1,2-diisopentadecanoylglycerol in the cytosol. isopentadecanoyl-phosphatidate cytidylyltransferase (EC 2.7.7.41), no gene assigned.
- L-Serine + CDP-1,2-diisopentadecanoylglycerol -> CMP + H+ + Diisopentadecanoylphosphatidylserine in the cytosol. isopentadecanoyl-CDPdiacylglycerol-serine O-phosphatidyltransferase (EC 2.7.8.8), no gene assigned.
- Glycerol-3-phosphate + CDP-1,2-diisopentadecanoylglycerol -> CMP + Diisopentadecanoylphosphatidylglycerophosphate in the cytosol. isopentadecanoyl-CDPdiacylglycerol:sn-glycerol-3-phosphate 3-phosphatidyltransferase (EC 2.7.8.5), no gene assigned.
- CTP + 1,2-dianteisopentadecanoyl-sn-glycerol 3-phosphate <-> PPi + CDP-1,2-dianteisopentadecanoylglycerol in the cytosol. anteisopentadecanoyl-phosphatidate cytidylyltransferase (EC 2.7.7.41), no gene assigned.
- L-Serine + CDP-1,2-dianteisopentadecanoylglycerol -> CMP + H+ + Dianteisopentadecanoylphosphatidylserine in the cytosol. anteisopentadecanoyl-CDPdiacylglycerol-serine O-phosphatidyltransferase (EC 2.7.8.8), no gene assigned.
- Glycerol-3-phosphate + CDP-1,2-dianteisopentadecanoylglycerol -> CMP + Dianteisopentadecanoylphosphatidylglycerophosphate in the cytosol. anteisopentadecanoyl-CDPdiacylglycerol:sn-glycerol-3-phosphate 3-phosphatidyltransferase (EC 2.7.8.5), no gene assigned.
- CTP + 1,2-diisohexadecanoyl-sn-glycerol 3-phosphate <-> PPi + CDP-1,2-diisohexadecanoylglycerol in the cytosol. isohexadecanoyl-phosphatidate cytidylyltransferase (EC 2.7.7.41), no gene assigned.
- L-Serine + CDP-1,2-diisohexadecanoylglycerol -> CMP + H+ + Diisohexadecanoylphosphatidylserine in the cytosol. isohexadecanoyl-CDPdiacylglycerol-serine O-phosphatidyltransferase (EC 2.7.8.8), no gene assigned.
- Glycerol-3-phosphate + CDP-1,2-diisohexadecanoylglycerol -> CMP + Diisohexadecanoylphosphatidylglycerophosphate in the cytosol. isohexadecanoyl-CDPdiacylglycerol:sn-glycerol-3-phosphate 3-phosphatidyltransferase (EC 2.7.8.5), no gene assigned.
- D-glucose-6-phosphate <-> D-fructose-6-phosphate in the cytosol. D-Glucose-6-phosphate ketol-isomerase (EC 5.3.1.9), no gene assigned.
- NADP + trans-1,2-Dihydrobenzene-1,2-diol -> NADPH + H+ + Catechol in the cytosol. trans-1,2-dihydrobenzene-1,2-diol:NADP+ oxidoreductase (EC 1.3.1.20), no gene assigned.
- H2O + cellobiose 6-phoshate -> D-Glucose + D-glucose-6-phosphate in the cytosol. 6-Phospho-beta-D-glucosyl-(1,4)-D-gluxose glucohydrolase (EC 3.2.1.86), no gene assigned.
- ATP + D-Glucose -> ADP + beta-D-Glucose 6-phosphate in the cytosol. Glucokinase (EC 2.7.1.2), no gene assigned.
- H2O + alpha-Methyl-D-glucoside <-> D-Glucose + Methanol in the cytosol. beta-glucosidase (methyl-alpha-D-glucoside) (EC 3.2.1.21), no gene assigned.
- H2O + beta-Methylglucoside <-> D-Glucose + Methanol in the cytosol. beta-glucosidase (EC 3.2.1.21), no gene assigned.
- H2O + Glycerophosphodiester -> Alcohol + Glycerol-3-phosphate in the cytosol. Glycerophosphodiester glycerophosphohydrolase (EC 3.1.4.46), no gene assigned.
- H2O + Alcohol + R-S-S-R -> 2 RSH + ROOH in the cytosol. thiol-containing-reductant:hydroperoxide oxidoreductase (EC 1.11.1.15), no gene assigned.
- 2 RSH + ROOH <-> H2O + ROH + R-S-S-R in the cytosol. thiol-containing-reductant:hydroperoxide oxidoreductase (EC 1.11.1.15), no gene assigned.
- H2O + sn-glycero-3-Phospho-1-inositol -> Glycerol-3-phosphate + L-Inositol in the cytosol. sn-Glycero-3-phospho-1-inositol glycerophosphohydrolase (EC 3.1.4.44, 3.1.4.46), no gene assigned.
- 5-10-Methylenetetrahydrofolate + FADH2 <-> FAD + 5-Methyltetrahydrofolate in the cytosol. 5-Methyltetrahyfrofolate:(acceptor) oxidoreductase (EC 1.5.1.20, 1.7.99.5), no gene assigned.
- H2O + S-Ribosylhomocysteine -> D-Ribose + Homocysteine in the cytosol. S-(5-deoxy-D-ribos-5-yl)-L-homocysteine homocysteine-lyase (EC 4.4.1.21), no gene assigned.
- Citrate <-> Isocitrate in the cytosol. citrate hydro-lyase (EC 4.2.1.3), no gene assigned.
- H2O + Lactose-6-phosphate -> Phosphate + H+ + LACT in the cytosol. Lactose 6-phosphate galactohydrolase (EC 3.2.1.23), no gene assigned.
- H2O + LACT -> D-Glucose + Galactose in the cytosol. Lactose galactohydrolase (EC 3.2.1.108, 3.2.1.23), no gene assigned.
- NADH + H+ + 2-Butenoate -> NAD + Butyrate in the cytosol. butanoate:NAD+ delta2-oxidoreductase (EC 1.3.1.31), no gene assigned.
- NAD + Dihydrolipoamide <-> NADH + H+ + Lipoamide in the cytosol. Dihydrolipoamide:NAD+ oxidoreductase (EC 1.8.1.4), no gene assigned.
- H2O + Brachiose -> 2 D-Glucose in the cytosol. Isomaltose 6-alpha-D-glucanohydrolase (EC 3.2.1.10), no gene assigned.
- NADH + H+ + 3-Oxo-2-methylpropanoate -> NAD + 3-Hydroxyisobutyrate in the cytosol. 3-Hydroxy-2-methylpropanoate:NAD+ oxidoreductase (EC 1.1.1.31, 1.1.1.35), no gene assigned.
- Phosphate + H+ + Nebularine <-> Purine + Ribose 1-phosphate in the cytosol. Purine nucleoside:orthophosphate ribosyltransferase (EC 2.4.2.1), no gene assigned.
- H2O + 3-Lysolecithin -> Carboxylic acid + H+ + Glycerophosphocholine in the cytosol. 2-Acyl-sn-glycero-3-phosphocholine acylhydrolase (EC 3.1.1.5), no gene assigned.
- dTDPglucose <-> dTDP-galactose in the cytosol. dTDPglucose 4-epimerase (EC 5.1.3.2), no gene assigned.
- H2O + Galactosylglycerol -> Glycerol + Galactose in the cytosol. Galactosylglycerol galactohydrolase (EC 3.2.1.23), no gene assigned.
- NAD + (S,S)-2,3-Butanediol <-> NADH + H+ + (S)-Acetoin in the cytosol. (S,S)-Butane-2,3-diol:NAD+ oxidoreductase (EC 1.1.1.76), no gene assigned.
- H2O + Digalactosylceramide -> Galactose + Cerebroside in the cytosol. Digalactosylceramide galactohydrolase (EC 3.2.1.22), no gene assigned.
- H2O + Globoside -> N-Acetyl-D-chondrosamine + Trihexosylceramide in the cytosol. Trihexosylceramide N-acetylhexosaminohydrolase (EC 3.2.1.52), no gene assigned.
- 3-Phospho-D-erythronate <-> H2O + Phosphoenol-4-deoxy-3-tetrulosonate in the cytosol. 3-Phospho-D-erythronate hydro-lyase (EC 4.2.1.11), no gene assigned.
- H2O + Glycodeoxycholate <-> Glycine + Deoxycholate in the cytosol. Glycodeoxycholate amidohydrolase (EC 3.5.1.24), no gene assigned.
- Glycine + Succinyl-CoA <-> CoA + 2-Amino-3-oxoadipate in the cytosol. Succinyl-CoA:glycine C-succinyl-transferase(decarboxylating) (EC 2.3.1.37), no gene assigned.
- H+ + 2-Amino-3-oxoadipate -> CO2 + 5-Aminolevulinate in the cytosol. Succinyl-CoA:glycine C-succinyl-transferase(decarboxylating) (EC 2.3.1.37), no gene assigned.
- H2O + Taurodeoxycholate <-> Taurine + Deoxycholate in the cytosol. Taurodeoxycholate amidohydrolase (EC 3.5.1.24), no gene assigned.
- H2O + 1-Alkenylglycerophosphocholine -> H+ + Glycerophosphocholine + Alkenate in the cytosol. 1-(1-Alkenyl)-sn-glycero-3-phosphocholine acylhydrolase (EC 3.1.1.5), no gene assigned.
- H2O + ATP + Selenomethionine <-> Phosphate + PPi + Se-Adenosylselenomethionine in the cytosol. ATP:L-methione S-adenosyltransferase (EC 2.5.1.6), no gene assigned.
- NAD + 5beta-Cholestane-3alpha,7alpha,26-triol <-> NADH + H+ + 3alpha,7alpha-Dihydroxy-5beta-cholestan-26-al in the cytosol. rxn03282 (EC 1.1.1.1), no gene assigned.
- H2O + Selenocystathionine <-> NH3 + 2-Oxobutyrate + Selenocysteine in the cytosol. Selenocystathionine Lysteine-lyase (deaminating) (EC 4.4.1.1), no gene assigned.
- ATP + NH3 + Undecaprenyl-diphospho-N-acetylmuramoyl--N-acetylglucosamine-L-ala-D-glu-meso-2-6-diaminopimeloyl-D-ala-D-ala -> ADP + Phosphate + H+ + Undecaprenyl-diphospho-N-acetylmuramoyl-(N-acetylglucosamine)-L-alanyl-D-glutaminyl-meso-2,6-diaminopimeloyl-D-alanyl-D-alanine in the cytosol. Undecaprenyl-diphospho-N-acetylmuramoyl-(N-acetylglucosamine)- (EC 6.3.1.2), no gene assigned.
- H2O + GA1 -> Galactose + GA2 in the cytosol. Gal-beta1->3GalNAc-beta1->4Gal-beta1->4Glc-beta1->1'Cer (EC 3.2.1.23), no gene assigned.
- H2O + GA2 -> N-Acetyl-D-chondrosamine + LacCer in the cytosol. beta-D-Galactosyl-1,4-beta-D-glucosylceramide (EC 3.2.1.52), no gene assigned.
- trans-3-Chloro-2-propene-1-ol -> 2 H+ + 3-Chloroallyl aldehyde in the cytosol. rxn03548 (EC 1.1.1.1), no gene assigned.
- cis-3-Chloro-2-propene-1-ol -> 2 H+ + 3-Chloroallyl aldehyde in the cytosol. rxn03549 (EC 1.1.1.1), no gene assigned.
- NADH + 2 O2 + 2 NO -> NAD + H+ + 2 Nitrate in the cytosol. nitric oxide, NAD(P)H2:oxygen oxidoreductase (EC 1.14.12.17), no gene assigned.
- NADPH + 2 O2 + 2 NO -> NADP + H+ + 2 Nitrate in the cytosol. nitric oxide, NADPH2:oxygen oxidoreductase (EC 1.14.12.17), no gene assigned.
- NADH + H+ + L-Sorbose -> NAD + L-Iditol in the cytosol. L-iditol:NAD+ 2-oxidoreductase (EC 1.1.1.14), no gene assigned.
- Isopentenyldiphosphate + all trans Decaprenyl diphosphate -> PPi + Bactoprenyl diphosphate in the cytosol. di-trans,poly-cis-decaprenyl-diphosphate:isopentenyl-diphosphate (EC 2.5.1.31), no gene assigned.
- Undecaprenyl-diphospho-N-acetylmuramoyl--N-acetylglucosamine-L-ala-D-glu-meso-2-6-diaminopimeloyl-D-ala-D-ala + two linked disacharide pentapeptide murein units (uncrosslinked, middle of chain) <-> Bactoprenyl diphosphate + three linked disacharide pentapeptide murein units (uncrosslinked, middle of chain) in the cytosol. murein polymerizing transglycosylase 2 (three linked units), no gene assigned.
- three linked disacharide pentapeptide murein units (uncrosslinked, middle of chain) <-> 2 D-Alanine + three disacharide linked murein units (pentapeptide crosslinked tetrapeptide (A2pm->D-ala) tetrapeptide corsslinked tetrapeptide (A2pm->D-ala)) (middle of chain) in the cytosol. murein crosslinking transpeptidase 1A:(A2pm->D-ala) (periplasm), no gene assigned.
- H2O + two disacharide linked murein units, pentapeptide crosslinked tetrapeptide (A2pm->D-ala) (middle of chain) <-> D-Alanine + two disacharide linked murein units, tetrapeptide corsslinked tetrapeptide (A2pm->D-ala) (middle of chain) in the cytosol. murein D,D-carboxypeptidase (murein5px4p) (periplasm) (EC 3.4.16.4), no gene assigned.
- H2O + three disacharide linked murein units (pentapeptide crosslinked tetrapeptide (A2pm->D-ala) tetrapeptide corsslinked tetrapeptide (A2pm->D-ala)) (middle of chain) <-> D-Alanine + three disacharide linked murein units (tetrapeptide crosslinked tetrapeptide (A2pm->D-ala) & tetrapeptide corsslinked tetrapeptide (A2pm->D-ala)) (middle of chain) in the cytosol. murein D,D-carboxypeptidase (murein5px4px4p) (periplasm) (EC 3.4.16.4), no gene assigned.
- H2O + two linked disacharide pentapeptide murein units (uncrosslinked, middle of chain) <-> D-Alanine + two linked disacharide pentapeptide and tetrapeptide murein units (uncrosslinked, middle of chain) in the cytosol. murein D,D-carboxypeptidase (murein5p5p) (periplasm) (EC 3.4.16.4), no gene assigned.
- H2O + two linked disacharide pentapeptide and tetrapeptide murein units (uncrosslinked, middle of chain) <-> D-Alanine + two linked disacharide tetrapeptide murein units (uncrosslinked, middle of chain) in the cytosol. murein D,D-carboxypeptidase (murein5p4p) (periplasm) (EC 3.4.16.4), no gene assigned.
- H2O + two linked disacharide pentapeptide and tripeptide murein units (uncrosslinked, middle of chain) <-> D-Alanine + two linked disacharide tetrapeptide and tripeptide murein units (uncrosslinked, middle of chain) in the cytosol. murein D,D-carboxypeptidase (murein5p3p) (periplasm) (EC 3.4.16.4), no gene assigned.
- H2O + two disacharide linked murein units, tripeptide crosslinked tetrapeptide (A2pm->D-ala) (middle of chain) <-> two linked disacharide tetrapeptide and tripeptide murein units (uncrosslinked, middle of chain) in the cytosol. murein D,D-endopeptidase (murein3px4p) (periplasm), no gene assigned.
- H2O + two disacharide linked murein units, pentapeptide crosslinked tetrapeptide (A2pm->D-ala) (middle of chain) <-> two linked disacharide pentapeptide and tetrapeptide murein units (uncrosslinked, middle of chain) in the cytosol. murein D,D-endopeptidase (murein5px4p) (periplasm), no gene assigned.
- H2O + 5'-Ribonucleotide -> Phosphate + H+ + Ribonucleoside in the cytosol. 5'-ribonucleotide phosphohydrolase (EC 3.1.3.5), no gene assigned.
- ATP + CoA + H+ + fa1 -> PPi + AMP + fa1coa in the cytosol. FACOAL140(ISO) (EC 6.2.1.3), no gene assigned.
- ATP + CoA + H+ + fa4 -> PPi + AMP + fa4coa in the cytosol. FACOAL150(anteiso) (EC 6.2.1.3), no gene assigned.
- ATP + CoA + H+ + fa3 -> PPi + AMP + fa3coa in the cytosol. FACOAL150(ISO) (EC 6.2.1.3), no gene assigned.
- ATP + CoA + H+ + fa6 -> PPi + AMP + fa6coa in the cytosol. FACOAL160(ISO) (EC 6.2.1.3), no gene assigned.
- ATP + CoA + H+ + fa12 -> PPi + AMP + fa12coa in the cytosol. FACOAL170(anteiso) (EC 6.2.1.3), no gene assigned.
- ATP + CoA + H+ + fa11 -> PPi + AMP + fa11coa in the cytosol. FACOAL170(ISO) (EC 6.2.1.3), no gene assigned.
- H2S2O3 + O-Acetyl-L-serine + trdrd -> Acetate + Sulfite + L-Cysteine + trdox in the cytosol. cysteine synthase (Thiosulfate) (EC 4.2.99.8, 2.5.1.47, 2.5.1.49), no gene assigned.
- ATP + L-Tyrosine + L-Cysteine + 1-deoxy-D-xylulose5-phosphate -> H2O + CO2 + PPi + AMP + L-Alanine + 4-Methyl-5--2-phosphoethyl-thiazole + 4-Hydroxy-benzylalcohol in the cytosol. thiazole phosphate synthesis, no gene assigned.
- NADH + H+ + Ketone -> NAD + Secondary alcohol in the cytosol. Secondary_alcohol:NAD+ oxidoreductase (EC 1.1.1.1), no gene assigned.
- NADPH + H+ + RCHO -> NADP + 1-Alcohol in the cytosol. primary_alcohol:NADP+ oxidoreductase (EC 1.1.1.2, 1.1.1.71), no gene assigned.
- 2 H2O + Lecithin -> 2 Carboxylic acid + 2 H+ + Glycerophosphocholine in the cytosol. 2-Lysophosphatidylcholine acylhydrolase (EC 3.1.1.5), no gene assigned.
- NADH + H+ + Q -> NAD + QH2 in the cytosol. NADH:ubiquinone oxidoreductase (EC 1.6.5.3), no gene assigned.
- S-Adenosyl-L-methionine + DNA adenine -> S-Adenosyl-homocysteine + H+ + DNA 6-methylaminopurine in the cytosol. rxn06285 (EC 2.1.1.72), no gene assigned.
- 2 S-Adenosyl-L-methionine + UroporphyrinogenIII <-> 2 S-Adenosyl-homocysteine + 4 H+ + Sirohydrochlorin in the cytosol. uroporphyrinogen methyltransferase (EC 2.1.1.107), no gene assigned.
- Fe2+ + Sirohydrochlorin <-> 2 H+ + Siroheme in the cytosol. sirohydrochlorin ferrochelatase, no gene assigned.
- H2O + alpha-L-Fucoside -> Alcohol + L-Fucose in the cytosol. alpha-L-fucoside fucohydrolase (EC 3.2.1.51), no gene assigned.
- (R)-3-Hydroxyacyl-CoA <-> H2O + cis-2,3-Dehydroacyl-CoA in the cytosol. (3R)-3-Hydroxyacyl-CoA hydro-lyase (EC 4.2.1.17), no gene assigned.
- 5-10-Methylenetetrahydrofolate + FADH2 + tRNA UpsiC -> FAD + Tetrahydrofolate + tRNA TpsiC in the cytosol. 5,10-Methylenetetrahydrofolate:tRNA-UpsiC (EC 2.1.1.74), no gene assigned.
- UDP-glucose + (Glycerophosphate)n <-> UDP + alpha-D-Glucosylpoly(glycerol phosphate) in the cytosol. UDPglucose:poly(glycerol-phosphate) alpha-D-glucosyltransferase (EC 2.4.1.52), no gene assigned.